Pathway: Metabolic pathways - Phragmites australis (common reed) (part 10 of 13)
KEGG pathway paua01100
Organism: Phragmites australis (common reed) (Eukaryotes > Plants > Monocots > Grass family)
Genes are placed on KEGG's reference pathway by orthology. The organism may not use every step.

## Further reactions
* 1-Phosphatidyl-D-myo-inositol <=> 1-Phosphatidyl-1D-myo-inositol 3-phosphate. 1-Phosphatidyl-1D-myo-inositol 3-phosphate + H2O <=> 1-Phosphatidyl-D-myo-inositol + Orthophosphate (R03363, EC 3.1.3.67). Catalysed by phosphatidylinositol-3,4,5-trisphosphate 3-phosphatase and dual-specificity protein phosphatase PTEN: 133912859, 133915861.
* (GlcN)1 (Ino(acyl)-P)1 (Man)4 (EtN)1 (P)1 <=> (GlcN)1 (Ino(acyl)-P)1 (Man)4 (EtN)2 (P)2. Phosphatidylethanolamine + G00140 <=> 1,2-Diacyl-sn-glycerol + G00141 (R05923, EC 2.7.-.-). Catalysed by GPI ethanolamine phosphate transferase 3 subunit O: 133894180.
* (GlcN)1 (Ino(acyl)-P)1 (Man)4 (EtN)2 (P)2 <=> (GlcN)1 (Ino(acyl)-P)1 (Man)4 (EtN)3 (P)3. Phosphatidylethanolamine + G00141 <=> 1,2-Diacyl-sn-glycerol + G00151 (R05924, EC 2.7.-.-). Catalysed by ethanolamine phosphate transferase 2 subunit G: 133921075.
* Menaquinone <=> Menaquinol. Menaquinone + H+ + NADH <=> Menaquinol + NAD+ (R02964, EC 1.6.5.2). Catalysed by NAD(P)H dehydrogenase (quinone): 133884596, 133890825, 133907736, 133908896, 133922185, 133929165.
* 2-Polyprenyl-6-methoxyphenol <=> 2-Polyprenyl-6-methoxy-1,4-benzoquinone. 2-Polyprenyl-6-methoxyphenol + Oxygen <=> 2-Polyprenyl-6-methoxy-1,4-benzoquinone + H2O (R08773, EC 1.14.13.-). Catalysed by 4-hydroxy-3-polyprenylbenzoate 5-hydroxylase / 2-methoxy-6-polyprenylphenol 4-hydroxylase: 133913740, 133915047.
* 2-Polyprenyl-6-methoxy-1,4-benzoquinone <=> 2-Polyprenyl-3-methyl-6-methoxy-1,4-benzoquinone. 2-Polyprenyl-6-methoxy-1,4-benzoquinone + S-Adenosyl-L-methionine <=> 2-Polyprenyl-3-methyl-6-methoxy-1,4-benzoquinone + S-Adenosyl-L-homocysteine (R08774). Catalysed by 2-methoxy-6-polyprenyl-1,4-benzoquinol methylase: 133909704, 133929945.
* L-Homocysteine <=> L-Methionine. S-Methyl-L-methionine + L-Homocysteine <=> 2 L-Methionine (R11063, EC 2.1.1.10). Catalysed by homocysteine S-methyltransferase: 133905313, 133906576, 133906951, 133911926, 133916623.
* UDP-N-acetylmuramoyl-L-alanyl-D-glutamyl-6-carboxy-L-lysyl-D-alanyl-D-alanine <=> Undecaprenyl-diphospho-N-acetylmuramoyl-L-alanyl-D-glutamyl-meso-2,6-diaminopimeloyl-D-alanyl-D-alanine. UDP-N-acetylmuramoyl-L-alanyl-D-glutamyl-6-carboxy-L-lysyl-D-alanyl-D-alanine + di-trans,poly-cis-Undecaprenyl phosphate <=> UMP + Undecaprenyl-diphospho-N-acetylmuramoyl-L-alanyl-D-glutamyl-meso-2,6-diaminopimeloyl-D-alanyl-D-alanine (R05630, EC 2.7.8.13). Catalysed by phospho-N-acetylmuramoyl-pentapeptide-transferase: 133893089.
* Undecaprenyl-diphospho-N-acetylmuramoyl-L-alanyl-D-glutamyl-meso-2,6-diaminopimeloyl-D-alanyl-D-alanine <=> Undecaprenyl-diphospho-N-acetylmuramoyl-(N-acetylglucosamine)-L-alanyl-D-glutamyl-meso-2,6-diaminopimeloyl-D-alanyl-D-alanine. Undecaprenyl-diphospho-N-acetylmuramoyl-L-alanyl-D-glutamyl-meso-2,6-diaminopimeloyl-D-alanyl-D-alanine + UDP-N-acetyl-alpha-D-glucosamine <=> Undecaprenyl-diphospho-N-acetylmuramoyl-(N-acetylglucosamine)-L-alanyl-D-glutamyl-meso-2,6-diaminopimeloyl-D-alanyl-D-alanine + UDP (R05032, EC 2.4.1.227). Catalysed by UDP-N-acetylglucosamine--N-acetylmuramyl-(pentapeptide) pyrophosphoryl-undecaprenol N-acetylglucosamine transferase: 133912760.
* UDP-glucose <=> D-Glucose 1-phosphate. UDP-glucose + H2O <=> UMP + D-Glucose 1-phosphate (R00287, EC 3.6.1.9). Catalysed by ectonucleotide pyrophosphatase/phosphodiesterase family member 1/3: 133898670.
* Sucrose <=> D-Glucose + D-Fructose. Sucrose + H2O <=> D-Fructose + D-Glucose (R00801, EC 3.2.1.20, 3.2.1.26). Catalysed by alpha-glucosidase: 133927219; beta-fructofuranosidase: 133888379, 133888613, 133888614, 133888688, 133888764, 133889133, 133914139, 133922033, 133924175, 133924655; beta-fructofuranosidase: 133887411, 133889159, 133900448, 133900845, 133911600, 133912373, 133916225, 133919023, 133919064, 133920726, 133922005, 133924167, 133924241.
* alpha,alpha-Trehalose <=> D-Glucose. alpha,alpha-Trehalose + H2O <=> 2 D-Glucose (R00010, EC 3.2.1.28). Catalysed by alpha,alpha-trehalase: 133904142, 133907806.
* UDP-glucose <=> Sucrose. UDP-glucose + D-Fructose <=> UDP + Sucrose (R00806, EC 2.4.1.13). Catalysed by sucrose synthase: 133883272, 133912474, 133912654, 133915974, 133916137, 133920171, 133926415, 133927451, 133930703.
* UDP-glucose <=> alpha,alpha'-Trehalose 6-phosphate. UDP-glucose + alpha-D-Glucose 6-phosphate <=> UDP + alpha,alpha'-Trehalose 6-phosphate (R02737, EC 2.4.1.15). Catalysed by trehalose 6-phosphate synthase/phosphatase: 133884672, 133884674, 133895352, 133896415, 133896963, 133897244, 133897628, 133898499, 133899204, 133901175, 133901362, 133901425, 133908650, 133908740, 133916610, 133919782, 133919964, 133920704, 133921045, 133929235.
* alpha,alpha'-Trehalose 6-phosphate <=> alpha,alpha-Trehalose. alpha,alpha'-Trehalose 6-phosphate + H2O <=> alpha,alpha-Trehalose + Orthophosphate (R02778, EC 3.1.3.12). Catalysed by trehalose 6-phosphate phosphatase: 133890939, 133892750, 133892833, 133893563, 133896317, 133897514, 133899311, 133901788, 133903877, 133907953, 133912611, 133916011, 133917723, 133919457, 133920363, 133921612, 133925824, 133931206; trehalose 6-phosphate synthase/phosphatase: 133884672, 133884674, 133895352, 133896415, 133896963, 133897244, 133897628, 133898499, 133899204, 133901175, 133901362, 133901425, 133908650, 133908740, 133916610, 133919782, 133919964, 133920704, 133921045, 133929235.
* Cellobiose <=> D-Glucose. Cellobiose + H2O <=> 2 D-Glucose (R00306, EC 3.2.1.21). Catalysed by beta-glucosidase: 133888229, 133893840, 133897032, 133897574, 133901223, 133901642, 133901643, 133902339, 133908980, 133909379, 133911894, 133914821, 133926502, 133926758, 133928766, 133931444; beta-glucosidase: 133908849, 133913310, 133913311, 133914118, 133915445, 133915446, 133928985; beta-glucosidase: 133889018, 133890408, 133893590, 133901891, 133905131, 133905983, 133913114, 133913116, 133915639, 133915640, 133924571.
* Cellulose <=> Cellodextrin. Cellulose + H2O <=> Cellulose + Cellodextrin (R11307, EC 3.2.1.4). Catalysed by endoglucanase: 133885195, 133888623, 133888986, 133889170, 133897385, 133902183, 133909746, 133909890, 133911082, 133912430, 133913253, 133915503, 133916179, 133918118, 133919735, 133920780, 133923562, 133924502, 133926627, 133928360, 133929723, 133930504.
* Cellodextrin <=> Cellobiose. Cellodextrin + (n-2) H2O <=> (n-2) D-Glucose + Cellobiose (R02887, EC 3.2.1.21). Catalysed by beta-glucosidase: 133888229, 133893840, 133897032, 133897574, 133901223, 133901642, 133901643, 133902339, 133908980, 133909379, 133911894, 133914821, 133926502, 133926758, 133928766, 133931444; beta-glucosidase: 133908849, 133913310, 133913311, 133914118, 133915445, 133915446, 133928985; beta-glucosidase: 133889018, 133890408, 133893590, 133901891, 133905131, 133905983, 133913114, 133913116, 133915639, 133915640, 133924571.
* Cellodextrin <=> Cellobiose (R11308, EC 3.2.1.4). Catalysed by endoglucanase: 133885195, 133888623, 133888986, 133889170, 133897385, 133902183, 133909746, 133909890, 133911082, 133912430, 133913253, 133915503, 133916179, 133918118, 133919735, 133920780, 133923562, 133924502, 133926627, 133928360, 133929723, 133930504.
* 1,3-beta-D-Glucan <=> D-Glucose. 1,3-beta-D-Glucan + H2O <=> D-Glucose + 1,3-beta-D-Glucan (R00308, EC 3.2.1.39). Catalysed by glucan endo-1,3-beta-glucosidase 1/2/3: 133891146, 133892350, 133911929, 133916620; glucan endo-1,3-beta-glucosidase 4: 133890738, 133891988, 133912589, 133916033; glucan endo-1,3-beta-glucosidase 5/6: 133895847, 133899751, 133918343, 133922687.
* beta-D-Glucoside <=> D-Glucose. beta-D-Glucoside + H2O <=> D-Glucose + ROH (R03527, EC 3.2.1.21). Catalysed by beta-glucosidase: 133888229, 133893840, 133897032, 133897574, 133901223, 133901642, 133901643, 133902339, 133908980, 133909379, 133911894, 133914821, 133926502, 133926758, 133928766, 133931444; beta-glucosidase: 133908849, 133913310, 133913311, 133914118, 133915445, 133915446, 133928985; beta-glucosidase: 133889018, 133890408, 133893590, 133901891, 133905131, 133905983, 133913114, 133913116, 133915639, 133915640, 133924571.
* UDP-glucuronate <=> UDP-apiose. UDP-glucuronate <=> UDP-apiose + CO2 (R01386). Catalysed by UDP-apiose/xylose synthase: 133929442.
* D-Glucuronolactone <=> D-Glucarate. D-Glucuronolactone + NAD+ + 2 H2O <=> D-Glucarate + NADH + H+ (R02957, EC 1.2.1.3). Catalysed by aldehyde dehydrogenase (NAD+): 133886236, 133890706, 133900844, 133919421, 133920449, 133921316, 133923597, 133926658, 133930464; aldehyde dehydrogenase family 7 member A1: 133901636.
* (GlcNAc)3 (LFuc)1 (Man)3 (Asn)1 <=> (GlcNAc)3 (LFuc)2 (Man)3. GDP-L-fucose + G10770 <=> GDP + G05477 (R11318, EC 2.4.1.214). Catalysed by glycoprotein 3-alpha-L-fucosyltransferase: 133894745, 133898915.
* (GlcNAc)4 (Man)3 (Asn)1 <=> (GlcNAc)4 (Man)3 (Xyl)1 (Asn)1. UDP-D-xylose + G00015 <=> UDP + G00179 (R06016, EC 2.4.2.38). Catalysed by glycoprotein 2-beta-D-xylosyltransferase: 133895434, 133899610.
* (GlcNAc)4 (Man)3 (Xyl)1 (Asn)1 <=> (GlcNAc)4 (LFuc)1 (Man)3 (Xyl)1 (Asn)1. GDP-L-fucose + G00179 <=> GDP + G13056 (R09318, EC 2.4.1.214). Catalysed by glycoprotein 3-alpha-L-fucosyltransferase: 133894745, 133898915.
* Indole-3-acetaldehyde <=> Indole-3-acetate. Indole-3-acetaldehyde + NAD+ + H2O <=> Indole-3-acetate + NADH + H+ (R02678, EC 1.2.1.3). Catalysed by aldehyde dehydrogenase (NAD+): 133886236, 133890706, 133900844, 133919421, 133920449, 133921316, 133923597, 133926658, 133930464; aldehyde dehydrogenase family 7 member A1: 133901636.
* Indole-3-acetaldehyde <=> Indole-3-acetate. Indole-3-acetaldehyde + Oxygen + H2O <=> Indole-3-acetate + Hydrogen peroxide (R02681, EC 1.2.3.7). Catalysed by indole-3-acetaldehyde oxidase: 133913491, 133913493, 133915283, 133915284.
* Indolepyruvate <=> Indole-3-acetate. Indolepyruvate + NADPH + H+ + Oxygen <=> Indole-3-acetate + NADP+ + H2O + CO2 (R10181, EC 1.14.13.168). Catalysed by indole-3-pyruvate monooxygenase: 133887018, 133887776, 133888784, 133888941, 133890958, 133892023, 133892606, 133895362, 133899413, 133900896, 133904547, 133906383, 133910005, 133910074, 133910436, 133913850, 133914865, 133919883, 133923872.
* (Indol-3-yl)acetamide <=> Indole-3-acetate. (Indol-3-yl)acetamide + H2O <=> Indole-3-acetate + Ammonia (R03096, EC 3.5.1.4). Catalysed by amidase: 133893289, 133907897, 133908886, 133923942.
* L-Tryptophan <=> Indolepyruvate. L-Tryptophan + Pyruvate <=> Indolepyruvate + L-Alanine (R10180, EC 2.6.1.99). Catalysed by L-tryptophan---pyruvate aminotransferase: 133885086, 133897196, 133911407, 133929717.
* 3,4-Dihydroxy-L-phenylalanine <=> L-Tyrosine. Oxygen + 2 L-Tyrosine <=> 2 3,4-Dihydroxy-L-phenylalanine (R00031, EC 1.10.3.1). Catalysed by polyphenol oxidase: 133889978, 133889987, 133898430, 133925028.
* 3,4-Dihydroxy-L-phenylalanine <=> Dopaquinone. Oxygen + 2 3,4-Dihydroxy-L-phenylalanine <=> 2 Dopaquinone + 2 H2O (R00045, EC 1.10.3.1). Catalysed by polyphenol oxidase: 133889978, 133889987, 133898430, 133925028.
* 3-Hydroxyanthranilate <=> Cinnavalininate. 2 3-Hydroxyanthranilate + 4 Oxygen <=> Cinnavalininate + 2 Superoxide + 2 Hydrogen peroxide + 2 H+ (R02670, EC 1.11.1.6). Catalysed by catalase: 133911509, 133916985, 133918215, 133927434, 133931212.
* Nicotinate D-ribonucleotide <=> Nicotinate. Nicotinate D-ribonucleotide + Diphosphate + ADP + Orthophosphate <=> Nicotinate + 5-Phospho-alpha-D-ribose 1-diphosphate + ATP + H2O + H+ (R01724, EC 6.3.4.21). Catalysed by nicotinate phosphoribosyltransferase: 133888220, 133915052.
* Nicotinate <=> Nicotinamide. Nicotinamide + H2O <=> Nicotinate + Ammonia (R01268, EC 3.5.1.19). Catalysed by nicotinamidase: 133919244; nicotinamidase: 133888094.
* Nicotinate D-ribonucleotide <=> Deamino-NAD+. Deamino-NAD+ + H2O <=> AMP + Nicotinate D-ribonucleotide (R03004, EC 3.6.1.22, 3.6.1.9). Catalysed by ectonucleotide pyrophosphatase/phosphodiesterase family member 1/3: 133898670; NAD+ diphosphatase: 133926206.
* Nicotinate D-ribonucleotide <=> Nicotinate D-ribonucleoside. Nicotinate D-ribonucleotide + H2O <=> Nicotinate D-ribonucleoside + Orthophosphate (R03346, EC 3.1.3.5, 3.1.3.-). Catalysed by 5'/3'-nucleotidase: 133893244, 133908583, 133919100; pyrimidine and pyridine-specific 5'-nucleotidase: 133913701.
* Nicotinate D-ribonucleoside <=> Nicotinate. Nicotinate D-ribonucleoside + H2O <=> Nicotinate + D-Ribose (R10046, EC 3.2.2.3). Catalysed by uridine nucleosidase: 133894588, 133894824, 133897904, 133898475, 133908841.
* NAD+ <=> NADP+. ATP + NAD+ <=> ADP + NADP+ (R00104, EC 2.7.1.23). Catalysed by NAD+ kinase: 133884413, 133886175, 133896663, 133900965, 133902408, 133909628, 133928978.
* NAD+ <=> Nicotinamide. NAD+ + Histone N6-acetyl-L-lysine + H2O <=> Nicotinamide + Histone-L-lysine + O-Acetyl-ADP-ribose + H+ (R10633, EC 2.3.1.286). Catalysed by NAD-dependent protein deacetylase/lipoamidase sirtuin 4: 133904421, 133906371; NAD-dependent protein deacetylase sirtuin 6: 133888311.
* NAD+ <=> Nicotinamide. NAD+ + Protein N6-acetyl-L-lysine + H2O <=> Nicotinamide + Protein lysine + O-Acetyl-ADP-ribose + H+ (R10634, EC 2.3.1.286). Catalysed by NAD-dependent protein deacetylase/lipoamidase sirtuin 4: 133904421, 133906371; NAD-dependent protein deacetylase sirtuin 6: 133888311.
* dGDP <=> dGTP. dGTP + Pyruvate <=> dGDP + Phosphoenolpyruvate (R01858, EC 2.7.1.40). Catalysed by pyruvate kinase: 133886702, 133886856, 133889766, 133891172, 133893398, 133899528, 133900407, 133903706, 133904686, 133905856, 133907663, 133908404, 133910052, 133912415, 133913521, 133916193, 133917109, 133925252.
* dGDP <=> dGMP. ATP + dGMP <=> ADP + dGDP (R02090, EC 2.7.4.8). Catalysed by guanylate kinase: 133905830, 133912389.
* dCDP <=> dCMP. ATP + dCMP <=> ADP + dCDP (R01665, EC 2.7.4.14). Catalysed by UMP-CMP kinase: 133889258, 133919929, 133921087, 133923816, 133926540, 133929080.
* dCDP <=> dCMP. dCDP + H2O <=> dCMP + Orthophosphate (R01667, EC 3.6.1.12). Catalysed by dCTP diphosphatase: 133888529, 133918946, 133920553, 133924026, 133924582.
* Links Enzyme N6-(lipoyl)lysine + 4-Methyl-2-oxopentanoate and [Dihydrolipoyllysine-residue (2-methylpropanoyl)transferase] S-(3-methylbutanoyl)dihydrolipoyllysine. 4-Methyl-2-oxopentanoate + Enzyme N6-(lipoyl)lysine <=> [Dihydrolipoyllysine-residue (2-methylpropanoyl)transferase] S-(3-methylbutanoyl)dihydrolipoyllysine + CO2 (R01702, EC 1.2.4.4). Catalysed by 2-oxoisovalerate dehydrogenase E1 component subunit alpha: 133905338; 2-oxoisovalerate dehydrogenase E1 component subunit beta: 133891893.
* (22S)-22-Hydroxycampest-4-en-3-one <=> Campest-4-en-3-one. Campest-4-en-3-one + Oxygen + [Reduced NADPH---hemoprotein reductase] <=> (22S)-22-Hydroxycampest-4-en-3-one + [Oxidized NADPH---hemoprotein reductase] + H2O (R07452, EC 1.14.14.178). Catalysed by steroid 22S-hydroxylase: 133911973, 133916580; steroid 22S-hydroxylase: 133888713, 133917948, 133923541.
* 22alpha-Hydroxy-5alpha-campestan-3-one <=> 5alpha-Campestan-3-one. 5alpha-Campestan-3-one + Oxygen + [Reduced NADPH---hemoprotein reductase] <=> 22alpha-Hydroxy-5alpha-campestan-3-one + [Oxidized NADPH---hemoprotein reductase] + H2O (R07453, EC 1.14.14.178). Catalysed by steroid 22S-hydroxylase: 133911973, 133916580; steroid 22S-hydroxylase: 133888713, 133917948, 133923541.
* 5alpha-Campestan-3-one <=> Campest-4-en-3-one. Campest-4-en-3-one + NADPH + H+ <=> 5alpha-Campestan-3-one + NADP+ (R07429, EC 1.3.1.22). Catalysed by steroid 5-alpha-reductase: 133885708, 133909167.
* 3-Dehydro-6-deoxoteasterone <=> 6-Deoxoteasterone. 6-Deoxoteasterone + [Reduced NADPH---hemoprotein reductase] + Oxygen <=> 3-Dehydro-6-deoxoteasterone + [Oxidized NADPH---hemoprotein reductase] + 2 H2O (R12965, EC 1.14.19.79). Catalysed by 3beta,22alpha-dihydroxysteroid 3-dehydrogenase: 133887162, 133900648, 133905199, 133906458.
* 1,4-beta-D-Mannan <=> D-Mannose. 1,4-beta-D-Mannan + (n-1) H2O <=> n D-Mannose (R01332, EC 3.2.1.78). Catalysed by mannan endo-1,4-beta-mannosidase: 133906434, 133908415, 133908721, 133913699, 133913994, 133917770, 133918110, 133920494, 133920789, 133926749, 133928676.
* GDP-mannose <=> GDP-L-gulose (R07672, EC 5.1.3.18). Catalysed by GDP-D-mannose 3', 5'-epimerase: 133903370, 133907345.
* GDP-L-gulose <=> GDP-L-galactose (R07673, EC 5.1.3.-). Catalysed by GDP-D-mannose 3', 5'-epimerase: 133903370, 133907345.
* Ascorbate <=> Dehydroascorbate. Oxygen + 2 Ascorbate <=> 2 Dehydroascorbate + 2 H2O (R00068, EC 1.10.3.3). Catalysed by L-ascorbate oxidase: 133883739, 133890171, 133910135, 133926916, 133929843.
* Ascorbate <=> Monodehydroascorbate. NAD+ + 2 Ascorbate <=> NADH + 2 Monodehydroascorbate + H+ (R00095, EC 1.6.5.4). Catalysed by monodehydroascorbate reductase (NADH): 133895380, 133895440, 133897919, 133901335, 133919632.
* Ascorbate <=> Dehydroascorbate. Ascorbate + Hydrogen peroxide <=> Dehydroascorbate + 2 H2O (R00644, EC 1.11.1.11). Catalysed by L-ascorbate peroxidase: 133889838, 133890702, 133892732, 133895326, 133898787, 133905295, 133912235, 133916353, 133919074, 133924250.
* Ascorbate <=> Dehydroascorbate. Dehydroascorbate + 2 Glutathione <=> Glutathione disulfide + Ascorbate (R01108, EC 1.8.5.1). Catalysed by glutathione dehydrogenase/transferase: 133926571, 133928308, 133930569.
* Ascorbate <=> Monodehydroascorbate. 2 Ascorbate + Hydrogen peroxide <=> 2 Monodehydroascorbate + 2 H2O (R09540, EC 1.11.1.11). Catalysed by L-ascorbate peroxidase: 133889838, 133890702, 133892732, 133895326, 133898787, 133905295, 133912235, 133916353, 133919074, 133924250.
* Formate <=> CO2. Formate + NAD+ <=> H+ + CO2 + NADH (R00519, EC 1.17.1.9). Catalysed by formate dehydrogenase: 133930311.
* Oxalate <=> Oxalyl-CoA. ATP + Oxalate + CoA <=> AMP + Diphosphate + Oxalyl-CoA (R01558, EC 6.2.1.8). Catalysed by oxalate---CoA ligase: 133889840.
* 4-Guanidinobutanamide <=> 4-Guanidinobutanoate. 4-Guanidinobutanamide + H2O <=> 4-Guanidinobutanoate + Ammonia (R03180, EC 3.5.1.4). Catalysed by amidase: 133893289, 133907897, 133908886, 133923942.
* Indole <=> L-Tryptophan. L-Serine + Indole <=> L-Tryptophan + H2O (R00674, EC 4.2.1.20). Catalysed by tryptophan synthase alpha chain: 133891329, 133892674, 133913526; tryptophan synthase beta chain: 133896322, 133898418; tryptophan synthase beta chain: 133883401.
* Pyridoxal phosphate <=> Pyridoxamine phosphate. Pyridoxamine phosphate + H2O + Oxygen <=> Pyridoxal phosphate + Ammonia + Hydrogen peroxide (R00277, EC 1.4.3.5). Catalysed by pyridoxamine 5'-phosphate oxidase: 133911403.
* Pyridoxamine phosphate <=> Pyridoxamine. ATP + Pyridoxamine <=> ADP + Pyridoxamine phosphate (R02493, EC 2.7.1.35). Catalysed by pyridoxine kinase: 133904734, 133906155.
* Pyridoxamine phosphate <=> Pyridoxamine. Pyridoxamine + Orthophosphate <=> Pyridoxamine phosphate + H2O (R02494, EC 3.1.3.74). Catalysed by pyridoxal phosphate phosphatase PHOSPHO2: 133906379, 133917420.
* D-Gluconic acid <=> 6-Phospho-D-gluconate. ATP + D-Gluconic acid <=> ADP + 6-Phospho-D-gluconate (R01737, EC 2.7.1.12). Catalysed by gluconokinase: 133926116, 133930292.
* O-Phospho-L-serine <=> L-Cysteine. O-Phospho-L-serine + Hydrogen sulfide <=> L-Cysteine + Orthophosphate (R07274, EC 2.5.1.47). Catalysed by cysteine synthase: 133905210, 133905876, 133908832, 133916641, 133922392, 133924209, 133926243, 133926905, 133930858.
* N-Formyl-4-amino-5-aminomethyl-2-methylpyrimidine <=> 4-Amino-5-aminomethyl-2-methylpyrimidine. N-Formyl-4-amino-5-aminomethyl-2-methylpyrimidine + H2O <=> 4-Amino-5-aminomethyl-2-methylpyrimidine + Formate (R11313, EC 3.5.1.-). Catalysed by formylaminopyrimidine deformylase / aminopyrimidine aminohydrolase: 133912343.
* 4-Amino-5-aminomethyl-2-methylpyrimidine <=> 4-Amino-5-hydroxymethyl-2-methylpyrimidine. 4-Amino-5-aminomethyl-2-methylpyrimidine + H2O <=> 4-Amino-5-hydroxymethyl-2-methylpyrimidine + Ammonia (R09993, EC 3.5.99.-). Catalysed by formylaminopyrimidine deformylase / aminopyrimidine aminohydrolase: 133912343; thiamine phosphate phosphatase / amino-HMP aminohydrolase: 133896372, 133898888.
* Androstenedione <=> 5alpha-Androstane-3,17-dione. 5alpha-Androstane-3,17-dione + NADP+ <=> Androstenedione + NADPH + H+ (R10242, EC 1.3.1.22). Catalysed by 3-oxo-5-alpha-steroid 4-dehydrogenase 3 / polyprenol reductase: 133889449.
* Estrone <=> Estradiol-17beta. Estradiol-17beta + NAD+ <=> Estrone + NADH + H+ (R02352, EC 1.1.1.62). Catalysed by 17beta-estradiol 17-dehydrogenase / very-long-chain 3-oxoacyl-CoA reductase: 133900592, 133900718, 133919223, 133921835, 133923558, 133926694, 133931401.
* Estriol <=> 16alpha-Hydroxyestrone. Estriol + NAD+ <=> 16alpha-Hydroxyestrone + NADH + H+ (R04681, EC 1.1.1.62). Catalysed by 17beta-estradiol 17-dehydrogenase / very-long-chain 3-oxoacyl-CoA reductase: 133900592, 133900718, 133919223, 133921835, 133923558, 133926694, 133931401.
* Estriol <=> 16alpha-Hydroxyestrone. Estriol + NADP+ <=> 16alpha-Hydroxyestrone + NADPH + H+ (R04682, EC 1.1.1.62). Catalysed by 17beta-estradiol 17-dehydrogenase / very-long-chain 3-oxoacyl-CoA reductase: 133900592, 133900718, 133919223, 133921835, 133923558, 133926694, 133931401.
* Estrone <=> Estradiol-17beta. Estradiol-17beta + NADP+ <=> Estrone + NADPH + H+ (R02353, EC 1.1.1.62). Catalysed by 17beta-estradiol 17-dehydrogenase / very-long-chain 3-oxoacyl-CoA reductase: 133900592, 133900718, 133919223, 133921835, 133923558, 133926694, 133931401.
* Thymidine <=> dTMP. ATP + Thymidine <=> ADP + dTMP (R01567, EC 2.7.1.21). Catalysed by thymidine kinase: 133912762.
* dTMP <=> dTDP. dTDP + H2O <=> dTMP + Orthophosphate (R02092, EC 3.6.1.5). Catalysed by apyrase: 133895517, 133912598, 133914708; apyrase: 133890879, 133893185, 133900428, 133912426, 133916181.
* dTDP <=> dTTP. dTTP + H2O <=> dTDP + Orthophosphate (R02095, EC 3.6.1.5). Catalysed by apyrase: 133895517, 133912598, 133914708; apyrase: 133890879, 133893185, 133900428, 133912426, 133916181.
* dTTP <=> dTMP. dTTP + H2O <=> dTMP + Diphosphate (R11323, EC 3.6.1.9). Catalysed by ectonucleotide pyrophosphatase/phosphodiesterase family member 1/3: 133898670.
* Thymidine <=> dTMP. dTMP + H2O <=> Thymidine + Orthophosphate (R01569, EC 3.1.3.5, 3.1.3.89). Catalysed by 5'/3'-nucleotidase: 133893244, 133908583, 133919100; 5'-deoxynucleotidase: 133908356, 133916758, 133918485, 133922554.
* 8-Amino-7-oxononanoate <=> 7,8-Diaminononanoate. Spermidine + 8-Amino-7-oxononanoate <=> N-(3-Aminopropyl)-4-aminobutanal + 7,8-Diaminononanoate (R13517, EC 2.6.1.127). Catalysed by bifunctional dethiobiotin synthetase / spermidine---8-amino-7-oxononanoate transaminase: 133899473.
* 7,8-Diaminononanoate <=> 8-Amino-7-(carboxyamino)nonanoate. 7,8-Diaminononanoate + CO2 <=> 8-Amino-7-(carboxyamino)nonanoate (R12933, EC 6.3.3.3). Catalysed by bifunctional dethiobiotin synthetase / spermidine---8-amino-7-oxononanoate transaminase: 133899473.
* Biotin <=> Biotinyl-5'-AMP. ATP + Biotin <=> Diphosphate + Biotinyl-5'-AMP (R01074, EC 6.3.4.10, 6.3.4.11, 6.3.4.15, 6.3.4.9). Catalysed by biotin---protein ligase: 133922620.
* Biotinyl-5'-AMP <=> Holo-[carboxylase]. Biotinyl-5'-AMP + Apo-[carboxylase] <=> AMP + Holo-[carboxylase] (R05145, EC 6.3.4.10, 6.3.4.11, 6.3.4.15, 6.3.4.9). Catalysed by biotin---protein ligase: 133922620.
* Allantoate <=> (S)-Ureidoglycine. Allantoate + H2O <=> (S)-Ureidoglycine + Ammonia + CO2 (R02423, EC 3.5.3.9). Catalysed by allantoate deiminase: 133883210, 133927182.
* (S)-Ureidoglycine <=> (S)-Ureidoglycolate. (S)-Ureidoglycine + H2O <=> (S)-Ureidoglycolate + Ammonia (R05554, EC 3.5.3.26). Catalysed by (S)-ureidoglycine aminohydrolase: 133892803.
* (S)-Ureidoglycolate <=> Ammonia + Glyoxylate. (S)-Ureidoglycolate + H2O <=> Glyoxylate + 2 Ammonia + CO2 (R00469, EC 3.5.1.116). Catalysed by ureidoglycolate amidohydrolase: 133905227, 133906446.
* Urea <=> HCO3-. Urea + 2 H2O <=> HCO3- + 2 Ammonia (R13420, EC 3.5.1.5). Catalysed by urease: 133900063.
* HCO3- <=> CO2. HCO3- + H+ <=> CO2 + H2O (R10092, EC 4.2.1.1). Catalysed by carbonic anhydrase: 133897172, 133901752, 133908350, 133916621; carbonic anhydrase: 133887681, 133896123, 133896124, 133896985, 133899036, 133900847, 133906400, 133931118.
* ADP-glucose <=> D-Glucose 1-phosphate. ADP-glucose + H2O <=> AMP + D-Glucose 1-phosphate (R00951, EC 3.6.1.21). Catalysed by ADP-sugar diphosphatase: 133926158.
* Starch <=> Dextrin. Starch <=> Dextrin + Maltose (R02112, EC 3.2.1.1, 3.2.1.2). Catalysed by alpha-amylase: 133889818, 133896082, 133896142, 133897743, 133898615, 133899672, 133901811, 133902179, 133908600, 133919255, 133919488, 133921152, 133926817; beta-amylase: 133890966, 133892038, 133893119, 133896729, 133903102, 133903429, 133907657, 133911565, 133922739, 133930331.
* Maltodextrin <=> Maltose. Maltodextrin + H2O <=> Maltose (R11262, EC 3.2.1.1, 3.2.1.2). Catalysed by alpha-amylase: 133889818, 133896082, 133896142, 133897743, 133898615, 133899672, 133901811, 133902179, 133908600, 133919255, 133919488, 133921152, 133926817; beta-amylase: 133890966, 133892038, 133893119, 133896729, 133903102, 133903429, 133907657, 133911565, 133922739, 133930331.
* Maltose <=> D-Glucose. Maltose + H2O <=> 2 D-Glucose (R00028, EC 3.2.1.20). Catalysed by alpha-glucosidase: 133927219.
* Maltose <=> D-Glucose. Amylose + n D-Glucose <=> n Maltose (R05196, EC 2.4.1.25). Catalysed by 4-alpha-glucanotransferase: 133890814, 133892365, 133892841.
* 6-Pyruvoyltetrahydropterin <=> 6-Lactoyl-5,6,7,8-tetrahydropterin. 6-Lactoyl-5,6,7,8-tetrahydropterin + NADP+ <=> 6-Pyruvoyltetrahydropterin + NADPH + H+ (R04285, EC 1.1.1.184). Catalysed by carbonyl reductase 1: 133909532, 133920481, 133924499.
* 7,8-Dihydrobiopterin <=> Sepiapterin. 7,8-Dihydrobiopterin + NADP+ <=> Sepiapterin + NADPH + H+ (R02975, EC 1.1.1.184). Catalysed by carbonyl reductase 1: 133909532, 133920481, 133924499.
* 4a-Hydroxytetrahydrobiopterin <=> Dihydrobiopterin. 4a-Hydroxytetrahydrobiopterin <=> Dihydrobiopterin + H2O (R04734, EC 4.2.1.96). Catalysed by 4a-hydroxytetrahydrobiopterin dehydratase: 133917752.
* O-Acetyl-L-serine <=> S-Sulfo-L-cysteine. O-Acetyl-L-serine + Thiosulfate <=> S-Sulfo-L-cysteine + Acetate (R03132, EC 2.5.1.144). Catalysed by S-sulfo-L-cysteine synthase (O-acetyl-L-serine-dependent): 133908987.
* Naringenin <=> Naringenin 7-O-beta-D-glucoside. Naringenin 7-O-beta-D-glucoside + H2O <=> Naringenin + beta-D-Glucose (R13081, EC 3.2.1.21). Catalysed by beta-glucosidase: 133908849, 133913310, 133913311, 133914118, 133915445, 133915446, 133928985; beta-glucosidase: 133889018, 133890408, 133893590, 133901891, 133905131, 133905983, 133913114, 133913116, 133915639, 133915640, 133924571.
* Apigenin <=> Luteolin. Apigenin + [Reduced NADPH---hemoprotein reductase] + Oxygen <=> Luteolin + [Oxidized NADPH---hemoprotein reductase] + H2O (R06537, EC 1.14.14.82). Catalysed by flavonoid 3'-monooxygenase: 133903664, 133905992.
* Apigenin <=> Naringenin. Naringenin + [Reduced NADPH---hemoprotein reductase] + Oxygen <=> Apigenin + [Oxidized NADPH---hemoprotein reductase] + 2 H2O (R12278, EC 1.14.19.76). Catalysed by flavone synthase II: 133887963.
* Tyramine <=> 4-Hydroxyphenylacetaldehyde. Tyramine + H2O + Oxygen <=> 4-Hydroxyphenylacetaldehyde + Ammonia + Hydrogen peroxide (R02382, EC 1.4.3.21). Catalysed by primary-amine oxidase: 133888024, 133888174, 133888258, 133889971, 133924415.
* Very-long-chain acyl-CoA <=> Very-long-chain trans-2,3-dehydroacyl-CoA. Very-long-chain acyl-CoA + NADP+ <=> Very-long-chain trans-2,3-dehydroacyl-CoA + NADPH + H+ (R10828, EC 1.3.1.93). Catalysed by very-long-chain enoyl-CoA reductase: 133891158, 133896499.
* 1,3-Diaminopropane <=> 3-Aminopropanal. 1,3-Diaminopropane + Oxygen + H2O <=> 3-Aminopropanal + Ammonia + Hydrogen peroxide (R03139, EC 1.4.3.21). Catalysed by primary-amine oxidase: 133888024, 133888174, 133888258, 133889971, 133924415.
* (S)-4-Hydroxymandelonitrile <=> Dhurrin. Dhurrin + H2O <=> (S)-4-Hydroxymandelonitrile + beta-D-Glucose (R10035, EC 3.2.1.21). Catalysed by beta-glucosidase: 133888229, 133893840, 133897032, 133897574, 133901223, 133901642, 133901643, 133902339, 133908980, 133909379, 133911894, 133914821, 133926502, 133926758, 133928766, 133931444; beta-glucosidase: 133908849, 133913310, 133913311, 133914118, 133915445, 133915446, 133928985; beta-glucosidase: 133889018, 133890408, 133893590, 133901891, 133905131, 133905983, 133913114, 133913116, 133915639, 133915640, 133924571.
* Sphinganine <=> Sphinganine 1-phosphate. ATP + Sphinganine <=> ADP + Sphinganine 1-phosphate (R02976, EC 2.7.1.91). Catalysed by sphingosine kinase: 133891081, 133893060, 133908885.
* Sphinganine 1-phosphate <=> Ethanolamine phosphate. Sphinganine 1-phosphate <=> Ethanolamine phosphate + Hexadecanal (R02464, EC 4.1.2.27). Catalysed by sphinganine-1-phosphate aldolase: 133894728.
* Sphinganine <=> Dihydroceramide. Dihydroceramide + H2O <=> Fatty acid + Sphinganine (R06518, EC 3.5.1.23). Catalysed by dihydroceramidase: 133915665; neutral ceramidase: 133908087, 133916166.
* Dihydroceramide <=> Phytoceramide. Dihydroceramide + 2 Ferrocytochrome b5 + Oxygen + 2 H+ <=> Phytoceramide + 2 Ferricytochrome b5 + H2O (R06526, EC 1.14.18.5). Catalysed by sphinganine C4-monooxygenase: 133890538, 133892418, 133917056, 133919792, 133921240, 133926546, 133930588.
* Sphinganine <=> Phytosphingosine. Sphinganine + 2 Ferrocytochrome b5 + Oxygen + 2 H+ <=> Phytosphingosine + 2 Ferricytochrome b5 + H2O (R06525, EC 1.14.18.5). Catalysed by sphinganine C4-monooxygenase: 133890538, 133892418, 133917056, 133919792, 133921240, 133926546, 133930588.
* Phytosphingosine <=> Phytoceramide. Phytoceramide + H2O <=> Fatty acid + Phytosphingosine (R06528, EC 3.5.1.23). Catalysed by neutral ceramidase: 133908087, 133916166.
* N-Acylsphingosine <=> Ceramide 1-phosphate. ATP + N-Acylsphingosine <=> ADP + Ceramide 1-phosphate (R01495, EC 2.7.1.138). Catalysed by ceramide kinase: 133921621.
* N-Acylsphingosine <=> Sphingosine. Acyl-CoA + Sphingosine <=> CoA + N-Acylsphingosine (R01496, EC 2.3.1.291, 2.3.1.297). Catalysed by very-long-chain ceramide synthase: 133897314, 133901166, 133919173, 133919712, 133921324, 133921881; ceramide synthase: 133912115, 133916467.
* N-Acylsphingosine <=> Glucosylceramide. Glucosylceramide + H2O <=> D-Glucose + N-Acylsphingosine (R01498, EC 3.2.1.45). Catalysed by non-lysosomal glucosylceramidase: 133886774, 133892510, 133896401, 133900879, 133903017, 133907059.
* S-(Hydroxymethyl)glutathione <=> S-Formylglutathione. S-(Hydroxymethyl)glutathione + NAD+ <=> S-Formylglutathione + NADH + H+ (R06983, EC 1.1.1.284). Catalysed by S-(hydroxymethyl)glutathione dehydrogenase / alcohol dehydrogenase: 133891369, 133893549, 133911781, 133911782, 133914483, 133920082, 133920938.
* S-Formylglutathione <=> Formate. S-Formylglutathione + H2O <=> Formate + Glutathione (R00527, EC 3.1.2.12). Catalysed by S-formylglutathione hydrolase: 133909574.
* (GlcNAc)2 (Man)5 (Asn)1 <=> (GlcNAc)3 (Man)5 (Asn)1. UDP-N-acetyl-D-glucosamine + G00012 <=> UDP + G00013 (R05983, EC 2.4.1.101). Catalysed by alpha-1,3-mannosyl-glycoprotein beta-1,2-N-acetylglucosaminyltransferase: 133903932, 133913644.
* D-Galacturonate <=> 1-Phospho-alpha-D-galacturonate. ATP + D-Galacturonate <=> ADP + 1-Phospho-alpha-D-galacturonate (R01980, EC 2.7.1.44). Catalysed by galacturonokinase: 133889099, 133924935.
* Molybdoenzyme molybdenum cofactor <=> Thio-molybdenum cofactor. Molybdoenzyme molybdenum cofactor + L-Cysteine + Reduced acceptor + H+ <=> Thio-molybdenum cofactor + L-Alanine + H2O + Acceptor (R11583, EC 2.8.1.9). Catalysed by molybdenum cofactor sulfurtransferase: 133927197.
* Dopamine <=> 3,4-Dihydroxyphenylacetaldehyde. Dopamine + H2O + Oxygen <=> 3,4-Dihydroxyphenylacetaldehyde + Ammonia + Hydrogen peroxide (R04300, EC 1.4.3.21). Catalysed by primary-amine oxidase: 133888024, 133888174, 133888258, 133889971, 133924415.
* gamma-L-Glutamyl-L-cysteine <=> 5-Oxoproline + L-Cysteine (R02743, EC 4.3.2.9). Catalysed by gamma-glutamylcyclotransferase, plant: 133918913, 133922166, 133924314.
* 5-Oxoproline <=> L-Glutamate. ATP + 5-Oxoproline + 2 H2O <=> ADP + Orthophosphate + L-Glutamate (R00251, EC 3.5.2.9). Catalysed by 5-oxoprolinase (ATP-hydrolysing): 133906893.
